formate assimilation into 5,10-methylenetetrahydrofolate in an organism or community that the file does not name
Subsystem of GCA_000026225.1 (dienerlab/2026_strain_course), a genome-scale metabolic model of an organism or community that the file does not name. It holds 3 reactions and 1 gene.

reaction | equation | compartment | EC | gene rule | PMID
Formate:tetrahydrofolate ligase (ADP-forming) | ATP + Formate + Tetrahydrofolate -> Phosphate + ADP + 10-Formyltetrahydrofolate | cytosol | 6.3.4.3 | - | -
5,10-Methenyltetrahydrofolate 5-hydrolase(decyclizing) | H2O + 5-10-Methenyltetrahydrofolate <-> H+ + 10-Formyltetrahydrofolate | cytosol | 3.5.4.9 | CU928158_2_521 | -
5,10-methylenetetrahydrofolate:NADP+ oxidoreductase | NADP + 5-10-Methylenetetrahydrofolate <-> NADPH + 5-10-Methenyltetrahydrofolate | cytosol | 1.5.1.5 | CU928158_2_521 | -